Lactobacillus paracollinoides DSM 15502 = JCM 11969 (Tjmoutinho/Lactobacillus): Limonene and pinene degradation
Organism: Secundilactobacillus paracollinoides DSM 15502 = JCM 11969
4 reactions and 3 genes.
The model file names no subsystems; reactions are grouped by the subsystem or pathway that their identifiers have in BiGG, VMH, KEGG or MetaCyc, so a group may be only a fragment of its pathway.

1. Perillyl-alcohol:NAD+ oxidoreductase, EC 1.1.1.144
   NAD + Perillyl alcohol ⇌ NADH + H+ + Perillaldehyde  (cytosol)
   Genes: 1423785_._4_._peg_._2615

2. trans-2-Methyl-5-isopropylhexa-2,5-dienal dehydrogenase, EC 1.2.1.-
   H2O + NAD + trans-2-Methyl-5-isopropylhexa-2,5-dienal ⇌ NADH + 2 H+ + trans-2-Methyl-5-isopropylhexa-2,5-dienoic acid  (cytosol)
   Genes: 1423785_._4_._peg_._2428

3. cis-2-Methyl-5-isopropylhexa-2,5-dienal dehydrogenase, EC 1.2.1.-
   H2O + NAD + cis-2-Methyl-5-isopropylhexa-2,5-dienal ⇌ NADH + 2 H+ + cis-2-Methyl-5-isopropylhexa-2,5-dienoic acid  (cytosol)
   Genes: 1423785_._4_._peg_._2428

4. rxn04238, EC 3.7.1.-
   H2O + 4-Isopropenyl-2-oxy-cyclohexanecarboxyl-CoA ⇌ H+ + 3-Isopropenylpimelyl-CoA  (cytosol)
   Genes: 1423785_._4_._peg_._2357